860.19 (emmamglass/PATHGENN): Pentose phosphate pathway
Organism: Fusobacterium periodonticum
9 reactions and 11 genes.
The model file names no subsystems; reactions are grouped by the subsystem or pathway that their identifiers have in BiGG, VMH, KEGG or MetaCyc, so a group may be only a fragment of its pathway.
Gene identifiers with a prefix, such as fpei:C4N17_05105, appear to be sequence matches in KEGG and can belong to other species.

1. Phosphoglucomutase (rxn34262_c), EC 5.4.2.2, 5.4.2.7
   Ribose 1-phosphate <=> alpha-D-Ribose 5-phosphate  (cytosol)
   Genes: fpei:C4N17_05105 or scou:SCORR_v1c07590

2. Transketolase (rxn34273_c), EC 2.2.1.1
   D-Xylulose5-phosphate + alpha-D-Ribose 5-phosphate <=> Sedoheptulose7-phosphate + Glyceraldehyde3-phosphate  (cytosol)
   Genes: fpei:C4N17_05715 or fpei:C4N17_05710

3. D-Fructose 6-phosphate:D-glyceraldehyde-3-phosphate glycolaldehyde transferase (rxn27536_c), EC 2.2.1.1
   D-Xylulose5-phosphate + D-Erythrose4-phosphate <=> Glyceraldehyde3-phosphate + 6-O-phosphonato-beta-D-fructofuranose  (cytosol)
   Genes: fpei:C4N17_05715 or fpei:C4N17_05710

4. D-Glucono-1,5-lactone lactonohydrolase (rxn01107_c), EC 3.1.1.17
   Gluconolactone + H2O <=> GLCN + H+  (cytosol)
   Genes: psl:Psta_4204

5. 5-phosphoribose pyrophosphorylase (rxn38273_c), EC 2.7.6.1
   ribose-5-phosphate + ATP <=> AMP + H+ + PRPP  (cytosol)
   Genes: fpei:C4N17_11290

6. 5-phosphoribose isomerase (rxn38284_c), EC 5.3.1.6
   ribose-5-phosphate <=> D-Ribulose5-phosphate  (cytosol)
   Genes: pcay:FRD00_24375 or fpei:C4N17_00520

7. Erythrose-4-Phosphate Epimerase (rxn28146_c), EC 5.1.3.1
   D-Ribulose5-phosphate <=> D-Xylulose5-phosphate  (cytosol)
   Genes: fpei:C4N17_01155

8. Phosphogluconate Dehydrogenase (Decarboxylating) (rxn38009_c), EC 1.1.1.351, 1.1.1.44
   6-Phospho-D-gluconate + NADP <=> NADPH + CO2 + D-Ribulose5-phosphate  (cytosol)
   Genes: snu:SPNA45_01674

9. ATP:2-dehydro-3-deoxy-D-gluconate 6-phosphotransferase (rxn15220_c), EC 2.7.1.45
   2-keto-3-deoxygluconate + ATP <=> 2-Dehydro-3-deoxy-D-galactonate 6-phosphate + ADP + H+  (cytosol)
   Genes: llp:GH975_03455

Genes: fpei:C4N17_05105, scou:SCORR_v1c07590, psl:Psta_4204, fpei:C4N17_11290, pcay:FRD00_24375, fpei:C4N17_00520, llp:GH975_03455, fpei:C4N17_01155, fpei:C4N17_05715, fpei:C4N17_05710, snu:SPNA45_01674